Histidine metabolism in Klebsiella aerogenes
Subsystem of Enterobacter aerogenes (ChildrenGutMicrobialGEMs), a genome-scale metabolic model of Klebsiella aerogenes. It holds 15 reactions.

1. L-Histidinol-phosphate phosphohydrolase, EC 3.1.3.15
   H2O + L-histidinol-phosphate → H+ + Phosphate + L-Histidinol  (cyrosol)

2. L-Histidinol:NAD+ oxidoreductase, EC 1.1.1.23
   NAD + L-Histidinol ⇌ H+ + NADH + L-Histidinal  (cyrosol)

3. L-Histidinal:NAD+ oxidoreductase, EC 1.1.1.23
   H2O + NAD + L-Histidinal → 2 H+ + NADH + L-Histidine  (cyrosol)

4. L-Histidine ammonia-lyase, EC 4.3.1.3
   L-Histidine → NH3 + Urocanate  (cyrosol)

5. 4,5-Dihydro-4-oxo-5-imidazolepropanoate hydro-lyase, EC 4.2.1.49
   4-Imidazolone-5-propanoate ⇌ H2O + Urocanate  (cyrosol)

6. Imidazole acetaldehyde:NAD+ oxidoreductase, EC 1.2.1.3
   H2O + NAD + Imidazole acetaldehyde → 2 H+ + NADH + 4-Imidazoleacetate  (cyrosol)

7. 4-imidazolone-5-propanoate amidohydrolase, EC 3.5.2.7
   H2O + 4-Imidazolone-5-propanoate → N-Formimino-L-glutamate  (cyrosol)

8. 5-Amino-2-oxopentanoate:2-oxoglutarate aminotransferase, EC 2.6.1.9
   L-histidinol-phosphate + 2-Oxoglutarate ⇌ L-Glutamate + imidazole acetol-phosphate  (cyrosol)

9. N-Formimino-L-glutamate formiminohydrolase, EC 3.5.3.8
   L-Glutamate + Formamide → H2O + N-Formimino-L-glutamate  (cyrosol)

10. 1-(5-Phospho-D-ribosyl)-ATP:pyrophosphate phosphoribosyl-transferase, EC 2.4.2.17
   ATP + PRPP → PPi + Phosphoribosyl-ATP  (cyrosol)

11. Phosphoribosyl-ATP pyrophosphohydrolase, EC 3.6.1.31
   H2O + Phosphoribosyl-ATP → PPi + Phosphoribosyl-AMP  (cyrosol)

12. 1-(5-phospho-D-ribosyl)-AMP 1,6-hydrolase, EC 3.5.4.19
   H2O + Phosphoribosyl-AMP ⇌ phosphoribosylformiminoaicar-phosphate  (cyrosol)

13. N-(5'-Phospho-D-ribosylformimino)-5-amino-1-, EC 5.3.1.16
   phosphoribosylformiminoaicar-phosphate ⇌ phosphoribulosylformimino-AICAR-phosphate  (cyrosol)

14. Imidazole-glycerol-3-phosphate synthase, EC 2.4.2.-
   L-Glutamine + phosphoribulosylformimino-AICAR-phosphate → H+ + L-Glutamate + AICAR + D-erythro-imidazol-glycerol-phosphate  (cyrosol)

15. D-erythro-1-(Imidazol-4-yl)glycerol 3-phosphate hydro-lyase, EC 4.2.1.19
   D-erythro-imidazol-glycerol-phosphate → H2O + imidazole acetol-phosphate  (cyrosol)